One subsystem of output_orthofinder_from_UTI89 (PaulineGHG/aucomana), a genome-scale metabolic model of an organism or community that the file does not name: 3 reactions and 3 genes.

- 3 H2O + GTP => 2 H+ + diphosphate + 2,5-diamino-6-(5-phospho-D-ribosylamino)pyrimidin-4(3H)-one + formate in the cytosol. 3,4-dihydroxy-2-butanone 4-phosphate synthase, encoded by (ECIAI1_3189) or (ECIAI1_1300).
- H+ + H2O + 2,5-diamino-6-(5-phospho-D-ribosylamino)pyrimidin-4(3H)-one => 5-amino-6-(5-phospho-D-ribosylamino)uracil + ammonium in the cytosol. diaminohydroxyphosphoribosylaminopyrimidine deaminase; 5-amino-6-(5-phosphoribosylamino)uracil reductase, encoded by ECIAI1_0414.
- 5-amino-6-(5-phospho-D-ribosylamino)uracil + NADPH + H+ => 5-amino-6-(5-phospho-D-ribitylamino)uracil + NADP+ in the cytosol. diaminohydroxyphosphoribosylaminopyrimidine deaminase; 5-amino-6-(5-phosphoribosylamino)uracil reductase, encoded by ECIAI1_0414.

Subsystem: toxoflavin biosynthesis